# Carbon metabolism - Mannheimia haemolytica USDA-ARS-USMARC-184
KEGG pathway mhat01200
Organism: Mannheimia haemolytica USDA-ARS-USMARC-184 (Prokaryotes > Bacteria > other Gammaproteobacteria > Mannheimia)
Derived from the reference map by orthology, which does not show that the pathway is active here.
Class: Pathway map

## Pentose phosphate pathway (Pentose phosphate cycle) (module M00004, complete in this genome)
1. beta-D-Glucose 6-phosphate => D-Glucono-1,5-lactone 6-phosphate. beta-D-Glucose 6-phosphate + NADP+ <=> D-Glucono-1,5-lactone 6-phosphate + NADPH + H+ (R02736, EC 1.1.1.363, 1.1.1.49). Catalysed by glucose-6-phosphate 1-dehydrogenase: zwf (B824_4360). Alternatively: beta-D-Glucose 6-phosphate + NAD+ <=> D-Glucono-1,5-lactone 6-phosphate + NADH + H+ (R10907, EC 1.1.1.363). Catalysed by glucose-6-phosphate 1-dehydrogenase: zwf.
2. D-Glucono-1,5-lactone 6-phosphate => 6-Phospho-D-gluconate. D-Glucono-1,5-lactone 6-phosphate + H2O <=> 6-Phospho-D-gluconate (R02035, EC 3.1.1.31). Catalysed by 6-phosphogluconolactonase: pgl (B824_4350).
3. 6-Phospho-D-gluconate => D-Ribulose 5-phosphate. 6-Phospho-D-gluconate + NADP+ <=> D-Ribulose 5-phosphate + CO2 + NADPH + H+ (R01528, EC 1.1.1.44). Catalysed by 6-phosphogluconate dehydrogenase: gnd (B824_4310). Alternatively: 6-Phospho-D-gluconate + NAD+ <=> D-Ribulose 5-phosphate + CO2 + NADH + H+ (R10221, EC 1.1.1.343). Catalysed by 6-phosphogluconate dehydrogenase: gnd.
4. D-Ribulose 5-phosphate <=> D-Xylulose 5-phosphate (R01529, EC 5.1.3.1). Catalysed by ribulose-phosphate 3-epimerase: rpe (B824_5070).
5. From the product of step 3: D-Ribulose 5-phosphate <=> D-Ribose 5-phosphate. D-Ribose 5-phosphate <=> D-Ribulose 5-phosphate (R01056, EC 5.3.1.6). Catalysed by ribose 5-phosphate isomerase A: rpiA (B824_22250).
6. D-Ribose 5-phosphate + D-Xylulose 5-phosphate <=> Sedoheptulose 7-phosphate + D-Glyceraldehyde 3-phosphate. Sedoheptulose 7-phosphate + D-Glyceraldehyde 3-phosphate <=> D-Ribose 5-phosphate + D-Xylulose 5-phosphate (R01641, EC 2.2.1.1). Catalysed by transketolase: tkt (B824_8700).
7. Sedoheptulose 7-phosphate + D-Glyceraldehyde 3-phosphate <=> D-Erythrose 4-phosphate + D-Fructose 6-phosphate (R08575, EC 2.2.1.2). Catalysed by transaldolase: tal (B824_2560).
8. D-Erythrose 4-phosphate + D-Xylulose 5-phosphate <=> D-Fructose 6-phosphate + D-Glyceraldehyde 3-phosphate. D-Fructose 6-phosphate + D-Glyceraldehyde 3-phosphate <=> D-Erythrose 4-phosphate + D-Xylulose 5-phosphate (R01067, EC 2.2.1.1). Catalysed by transketolase: tkt.
9. D-Fructose 6-phosphate <=> alpha-D-Glucose 6-phosphate. alpha-D-Glucose 6-phosphate <=> D-Fructose 6-phosphate (R13199, EC 5.3.1.9). Catalysed by glucose-6-phosphate isomerase: pgi (B824_18350).
10. alpha-D-Glucose 6-phosphate <=> beta-D-Glucose 6-phosphate (R02739, EC 5.3.1.9). Catalysed by glucose-6-phosphate isomerase: pgi.

## Citrate cycle (TCA cycle, Krebs cycle) (module M00009, complete in this genome)
1. Acetyl-CoA + Oxaloacetate <=> Citrate. Citrate + CoA <=> Acetyl-CoA + H2O + Oxaloacetate (R00351, EC 2.3.3.1). Catalysed by citrate synthase: gltA (B824_13260).
2. Citrate => Isocitrate. Citrate <=> cis-Aconitate + H2O (R01325, EC 4.2.1.3). Catalysed by aconitate hydratase 2 / 2-methylisocitrate dehydratase: acnB (B824_13280). Then: Isocitrate <=> cis-Aconitate + H2O (R01900, EC 4.2.1.3). Catalysed by aconitate hydratase 2 / 2-methylisocitrate dehydratase: acnB. Alternatively: Citrate <=> Isocitrate (R01324, EC 4.2.1.3). Catalysed by aconitate hydratase 2 / 2-methylisocitrate dehydratase: acnB.
3. Isocitrate => 2-Oxoglutarate. Isocitrate + NADP+ <=> Oxalosuccinate + NADPH + H+ (R01899, EC 1.1.1.42). Catalysed by isocitrate dehydrogenase: icd (B824_13270). Then: Oxalosuccinate <=> 2-Oxoglutarate + CO2 (R00268, EC 1.1.1.42). Catalysed by isocitrate dehydrogenase: icd. Alternatively: Isocitrate + NADP+ <=> 2-Oxoglutarate + CO2 + NADPH + H+ (R00267, EC 1.1.1.42). Catalysed by isocitrate dehydrogenase: icd.
4. 2-Oxoglutarate + Enzyme N6-(lipoyl)lysine => [Dihydrolipoyllysine-residue succinyltransferase] S-succinyldihydrolipoyllysine. 2-Oxoglutarate + Thiamin diphosphate <=> 3-Carboxy-1-hydroxypropyl-ThPP + CO2 (R00621, EC 1.2.4.2). Catalysed by 2-oxoglutarate dehydrogenase E1 component: sucA (B824_11630). Then: 3-Carboxy-1-hydroxypropyl-ThPP + Enzyme N6-(lipoyl)lysine <=> [Dihydrolipoyllysine-residue succinyltransferase] S-succinyldihydrolipoyllysine + Thiamin diphosphate (R03316, EC 1.2.4.2). Catalysed by 2-oxoglutarate dehydrogenase E1 component: sucA. Alternatively: 2-Oxoglutarate + Enzyme N6-(lipoyl)lysine <=> [Dihydrolipoyllysine-residue succinyltransferase] S-succinyldihydrolipoyllysine + CO2 (R01700, EC 1.2.4.2). Catalysed by 2-oxoglutarate dehydrogenase E1 component: sucA.
5. [Dihydrolipoyllysine-residue succinyltransferase] S-succinyldihydrolipoyllysine => Succinyl-CoA + Enzyme N6-(dihydrolipoyl)lysine. Succinyl-CoA + Enzyme N6-(dihydrolipoyl)lysine <=> CoA + [Dihydrolipoyllysine-residue succinyltransferase] S-succinyldihydrolipoyllysine (R02570, EC 2.3.1.61). Catalysed by 2-oxoglutarate dehydrogenase E2 component (dihydrolipoamide succinyltransferase): odhB (B824_11620).
6. Enzyme N6-(dihydrolipoyl)lysine => Enzyme N6-(lipoyl)lysine. Enzyme N6-(dihydrolipoyl)lysine + NAD+ <=> Enzyme N6-(lipoyl)lysine + NADH + H+ (R07618, EC 1.8.1.4). Catalysed by dihydrolipoyl dehydrogenase: lpdA (B824_14730).
7. Succinyl-CoA <=> Succinate. ATP + Succinate + CoA <=> ADP + Orthophosphate + Succinyl-CoA (R00405, EC 6.2.1.5). Catalysed by succinyl-CoA synthetase alpha subunit: sucD (B824_11590); succinyl-CoA synthetase beta subunit: sucC (B824_11600).
8. Succinate <=> Fumarate. Quinone + Succinate <=> Hydroquinone + Fumarate (R02164, EC 1.3.5.1). Catalysed by succinate dehydrogenase flavoprotein subunit: frdA (B824_2200); succinate dehydrogenase iron-sulfur subunit: B824_2210; succinate dehydrogenase subunit C: frdC (B824_2220); succinate dehydrogenase subunit D: frdD (B824_2230).
9. Fumarate <=> (S)-Malate. (S)-Malate <=> Fumarate + H2O (R01082, EC 4.2.1.2). Catalysed by fumarate hydratase, class II: fumC (B824_2640).
10. (S)-Malate <=> Oxaloacetate. (S)-Malate + NAD+ <=> Oxaloacetate + NADH + H+ (R00342, EC 1.1.1.37). Catalysed by malate dehydrogenase: mdh (B824_20180).

## Glycolysis, core module involving three-carbon compounds (module M00002, complete in this genome)
1. Glycerone phosphate <=> D-Glyceraldehyde 3-phosphate. D-Glyceraldehyde 3-phosphate <=> Glycerone phosphate (R01015, EC 5.3.1.1). Catalysed by triosephosphate isomerase (TIM): tpiA (B824_4970).
2. D-Glyceraldehyde 3-phosphate <=> 3-Phospho-D-glyceroyl phosphate. D-Glyceraldehyde 3-phosphate + Orthophosphate + NAD+ <=> 3-Phospho-D-glyceroyl phosphate + NADH + H+ (R01061, EC 1.2.1.12). Catalysed by glyceraldehyde 3-phosphate dehydrogenase (phosphorylating): gap (B824_11850).
3. 3-Phospho-D-glyceroyl phosphate <=> 3-Phospho-D-glycerate. ATP + 3-Phospho-D-glycerate <=> ADP + 3-Phospho-D-glyceroyl phosphate (R01512, EC 2.7.2.3). Catalysed by phosphoglycerate kinase: pgk (B824_18570).
4. 3-Phospho-D-glycerate <=> 2-Phospho-D-glycerate. 2-Phospho-D-glycerate <=> 3-Phospho-D-glycerate (R01518, EC 5.4.2.11). Catalysed by 2,3-bisphosphoglycerate-dependent phosphoglycerate mutase: B824_16260.
5. 2-Phospho-D-glycerate <=> Phosphoenolpyruvate. 2-Phospho-D-glycerate <=> Phosphoenolpyruvate + H2O (R00658, EC 4.2.1.11). Catalysed by enolase 1/2/3: eno (B824_8000).
6. Phosphoenolpyruvate => Pyruvate. ATP + Pyruvate <=> ADP + Phosphoenolpyruvate (R00200, EC 2.7.1.40). Catalysed by pyruvate kinase: pyk (B824_18920).

## Serine biosynthesis, glycerate-3P => serine (module M00020, complete in this genome)
1. 3-Phospho-D-glycerate => 3-Phosphonooxypyruvate. 3-Phospho-D-glycerate + NAD+ <=> 3-Phosphonooxypyruvate + NADH + H+ (R01513, EC 1.1.1.95). Catalysed by D-3-phosphoglycerate dehydrogenase / 2-oxoglutarate reductase: serA (B824_22240).
2. 3-Phosphonooxypyruvate => O-Phospho-L-serine. O-Phospho-L-serine + 2-Oxoglutarate <=> 3-Phosphonooxypyruvate + L-Glutamate (R04173, EC 2.6.1.52). Catalysed by phosphoserine aminotransferase: serC (B824_14570).
3. O-Phospho-L-serine => L-Serine. O-Phospho-L-serine + H2O <=> L-Serine + Orthophosphate (R00582, EC 3.1.3.3). Catalysed by phosphoserine phosphatase: serB (B824_20210).

## Cysteine biosynthesis, serine => cysteine (module M00021, complete in this genome)
1. L-Serine => O-Acetyl-L-serine. L-Serine + Acetyl-CoA <=> O-Acetyl-L-serine + CoA (R00586, EC 2.3.1.30). Catalysed by serine O-acetyltransferase: cysE (B824_4690).
2. O-Acetyl-L-serine + Hydrogen sulfide => L-Cysteine. O-Acetyl-L-serine + Hydrogen sulfide <=> L-Cysteine + Acetate (R00897, EC 2.5.1.47). Catalysed by cysteine synthase: cysK (B824_17890).

## Phosphate acetyltransferase-acetate kinase pathway, acetyl-CoA => acetate (module M00579, complete in this genome)
1. Acetyl-CoA <=> Acetyl phosphate. Acetyl-CoA + Orthophosphate <=> CoA + Acetyl phosphate (R00230, EC 2.3.1.8). Catalysed by phosphate acetyltransferase: pta (B824_13400).
2. Acetyl phosphate <=> Acetate. ATP + Acetate <=> ADP + Acetyl phosphate (R00315, EC 2.7.2.1). Catalysed by acetate kinase: B824_13390.

## Reductive pentose phosphate cycle (Calvin cycle) (module M00165, partly present)
1. CO2 + D-Ribulose 1,5-bisphosphate => 3-Phospho-D-glycerate. Reaction R00024. No gene is listed for this step.
2. 3-Phospho-D-glycerate <=> 3-Phospho-D-glyceroyl phosphate. Reaction R01512 (pgk), as in step 3 of module M00002.
3. 3-Phospho-D-glyceroyl phosphate <=> D-Glyceraldehyde 3-phosphate. Reaction R01061 (gap), as in step 2 of module M00002.
4. D-Glyceraldehyde 3-phosphate <=> Glycerone phosphate. Reaction R01015 (tpiA), as in step 1 of module M00002.
5. D-Glyceraldehyde 3-phosphate + Glycerone phosphate <=> D-Fructose 1,6-bisphosphate. D-Fructose 1,6-bisphosphate <=> Glycerone phosphate + D-Glyceraldehyde 3-phosphate (R01068, EC 4.1.2.13). Catalysed by fructose-bisphosphate aldolase, class II: fbaA (B824_18560).
6. D-Fructose 1,6-bisphosphate => D-Fructose 6-phosphate. D-Fructose 1,6-bisphosphate + H2O <=> D-Fructose 6-phosphate + Orthophosphate (R00762, EC 3.1.3.11). Catalysed by fructose-1,6-bisphosphatase II: glpX (B824_13490); fructose-1,6-bisphosphatase I: fbp (B824_22700).
7. D-Fructose 6-phosphate + D-Glyceraldehyde 3-phosphate <=> D-Erythrose 4-phosphate + D-Xylulose 5-phosphate. Reaction R01067 (tkt), as in step 8 of module M00004.
8. D-Erythrose 4-phosphate + Glycerone phosphate => Sedoheptulose 1,7-bisphosphate. Sedoheptulose 1,7-bisphosphate <=> Glycerone phosphate + D-Erythrose 4-phosphate (R01829, EC 4.1.2.13). Catalysed by fructose-bisphosphate aldolase, class II: fbaA.
9. From the product of step 7: D-Erythrose 4-phosphate + D-Fructose 6-phosphate <=> Sedoheptulose 7-phosphate + D-Glyceraldehyde 3-phosphate. Reaction R08575 (tal), as in step 7 of module M00004.
10. From the product of step 8: Sedoheptulose 1,7-bisphosphate => Sedoheptulose 7-phosphate. Reaction R01845. No gene is listed for this step.
11. Sedoheptulose 7-phosphate + D-Glyceraldehyde 3-phosphate <=> D-Ribose 5-phosphate + D-Xylulose 5-phosphate. Reaction R01641 (tkt), as in step 6 of module M00004.
12. D-Ribose 5-phosphate <=> D-Ribulose 5-phosphate. Reaction R01056 (rpiA), as in step 5 of module M00004.
13. From the product of step 11: D-Xylulose 5-phosphate <=> D-Ribulose 5-phosphate. Reaction R01529 (rpe), as in step 4 of module M00004.
14. D-Ribulose 5-phosphate => D-Ribulose 1,5-bisphosphate. Reaction R01523. No gene is listed for this step.

## Formaldehyde assimilation, serine pathway (module M00346, partly present)
1. Glycine => L-Serine. 5,10-Methylenetetrahydrofolate + Glycine + H2O <=> Tetrahydrofolate + L-Serine (R00945, EC 2.1.2.1). Catalysed by glycine hydroxymethyltransferase: glyA (B824_19820).
2. L-Serine => Hydroxypyruvate. Reaction R00588. No gene is listed for this step.
3. Hydroxypyruvate => D-Glycerate. D-Glycerate + NAD+ <=> Hydroxypyruvate + NADH + H+ (R01388, EC 1.1.1.29). Catalysed by glycerate dehydrogenase: B824_19990.
4. D-Glycerate => 2-Phospho-D-glycerate. Reaction R08572. No gene is listed for this step.
5. 2-Phospho-D-glycerate <=> Phosphoenolpyruvate. Reaction R00658 (eno), as in step 5 of module M00002.
6. Phosphoenolpyruvate => Oxaloacetate. Orthophosphate + Oxaloacetate <=> H2O + Phosphoenolpyruvate + CO2 (R00345, EC 4.1.1.31). Catalysed by phosphoenolpyruvate carboxylase: ppc (B824_16680).
7. Oxaloacetate <=> (S)-Malate. Reaction R00342 (mdh), as in step 10 of module M00009.
8. (S)-Malate => L-Malyl-CoA. Reaction R01256. No gene is listed for this step.
9. L-Malyl-CoA <=> Glyoxylate. Reaction R00473. No gene is listed for this step.
10. Glyoxylate => Glycine. Reaction R00588. No gene is listed for this step.

## Semi-phosphorylative Entner-Doudoroff pathway, gluconate => glycerate-3P (module M00308, partly present)
1. D-Gluconic acid => 2-Dehydro-3-deoxy-D-gluconate. Reaction R01538. No gene is listed for this step.
2. 2-Dehydro-3-deoxy-D-gluconate => 2-Dehydro-3-deoxy-6-phospho-D-gluconate. ATP + 2-Dehydro-3-deoxy-D-gluconate <=> ADP + 2-Dehydro-3-deoxy-6-phospho-D-gluconate (R01541, EC 2.7.1.45). Catalysed by 2-dehydro-3-deoxygluconokinase: B824_1810.
3. 2-Dehydro-3-deoxy-6-phospho-D-gluconate <=> D-Glyceraldehyde 3-phosphate + Pyruvate (R05605, EC 4.1.2.14). Catalysed by 2-dehydro-3-deoxyphosphogluconate aldolase / (4S)-4-hydroxy-2-oxoglutarate aldolase: B824_1800.
4. D-Glyceraldehyde 3-phosphate <=> 3-Phospho-D-glyceroyl phosphate. Reaction R01061 (gap), as in step 2 of module M00002.
5. 3-Phospho-D-glyceroyl phosphate <=> 3-Phospho-D-glycerate. Reaction R01512 (pgk), as in step 3 of module M00002.

## Further reactions
  Acetyl-CoA => Malonyl-CoA. ATP + Acetyl-CoA + HCO3- <=> ADP + Orthophosphate + Malonyl-CoA (R00742, EC 6.4.1.2). Catalysed by acetyl-CoA carboxylase, biotin carboxylase subunit: accC (B824_24010); acetyl-CoA carboxylase carboxyl transferase subunit alpha: B824_3000; acetyl-CoA carboxylase carboxyl transferase subunit beta: accD (B824_12860); acetyl-CoA carboxylase biotin carboxyl carrier protein: accB (B824_24000).
  D-Fructose 6-phosphate => D-Fructose 1,6-bisphosphate. ATP + D-Fructose 6-phosphate <=> ADP + D-Fructose 1,6-bisphosphate (R00756, EC 2.7.1.11). Catalysed by 6-phosphofructokinase 1: pfkA (B824_17310).
  Hydrogen peroxide => Oxygen. 2 Hydrogen peroxide <=> Oxygen + 2 H2O (R00009, EC 1.11.1.6). Catalysed by catalase: B824_5390.
  Glycine => Ammonia. Glycine + Tetrahydrofolate + NAD+ <=> 5,10-Methylenetetrahydrofolate + Ammonia + CO2 + NADH + H+ (R01221, EC 1.4.1.27). Catalysed by dihydrolipoyl dehydrogenase: lpdA.
  10-Formyltetrahydrofolate => 5,10-Methenyltetrahydrofolate. 5,10-Methenyltetrahydrofolate + H2O <=> 10-Formyltetrahydrofolate + H+ (R01655, EC 3.5.4.9). Catalysed by methylenetetrahydrofolate dehydrogenase (NADP+) / methenyltetrahydrofolate cyclohydrolase: folD (B824_17340).
  5,10-Methenyltetrahydrofolate => 5,10-Methylenetetrahydrofolate. 5,10-Methylenetetrahydrofolate + NADP+ <=> 5,10-Methenyltetrahydrofolate + NADPH (R01220, EC 1.5.1.5). Catalysed by methylenetetrahydrofolate dehydrogenase (NADP+) / methenyltetrahydrofolate cyclohydrolase: folD.
  5,10-Methylenetetrahydrofolate => 5-Methyltetrahydrofolate. 5-Methyltetrahydrofolate + NAD+ <=> 5,10-Methylenetetrahydrofolate + NADH + H+ (R07168, EC 1.5.1.54). Catalysed by methylenetetrahydrofolate reductase (NADH): metF (B824_6670).
  3-Oxopropanoate => Acetyl-CoA. 3-Oxopropanoate + CoA + NAD+ <=> Acetyl-CoA + CO2 + NADH + H+ (R00705, EC 1.2.1.18, 1.2.1.27). Catalysed by malonate-semialdehyde dehydrogenase (acetylating) / methylmalonate-semialdehyde dehydrogenase: mmsA (B824_24260).
  3-Oxopropanoate => Acetyl-CoA. 3-Oxopropanoate + CoA + NADP+ <=> Acetyl-CoA + CO2 + NADPH + H+ (R00706, EC 1.2.1.18). Catalysed by malonate-semialdehyde dehydrogenase (acetylating) / methylmalonate-semialdehyde dehydrogenase: mmsA.
  Oxaloacetate => Phosphoenolpyruvate. ATP + Oxaloacetate <=> ADP + Phosphoenolpyruvate + CO2 (R00341, EC 4.1.1.49). Catalysed by phosphoenolpyruvate carboxykinase (ATP): pckA (B824_10550).
  (S)-Malate <=> Pyruvate + CO2. (S)-Malate + NADP+ <=> Pyruvate + CO2 + NADPH + H+ (R00216, EC 1.1.1.40). Catalysed by malate dehydrogenase (oxaloacetate-decarboxylating)(NADP+): B824_11540.
  Dihydrolipoylprotein => Lipoylprotein. Dihydrolipoylprotein + NAD+ <=> Lipoylprotein + NADH + H+ (R03815, EC 1.8.1.4). Catalysed by dihydrolipoyl dehydrogenase: lpdA.
  D-Ribose 5-phosphate <=> 5-Phospho-alpha-D-ribose 1-diphosphate. ATP + D-Ribose 5-phosphate <=> AMP + 5-Phospho-alpha-D-ribose 1-diphosphate (R01049, EC 2.7.6.1). Catalysed by ribose-phosphate pyrophosphokinase: B824_14770.
  (Z)-But-2-ene-1,2,3-tricarboxylate <=> (2S,3R)-3-Hydroxybutane-1,2,3-tricarboxylate. (2S,3R)-3-Hydroxybutane-1,2,3-tricarboxylate <=> (Z)-But-2-ene-1,2,3-tricarboxylate + H2O (R04425, EC 4.2.1.99). Catalysed by aconitate hydratase 2 / 2-methylisocitrate dehydratase: acnB.
  Pyruvate => Acetyl-CoA. Pyruvate + CoA + NAD+ <=> Acetyl-CoA + CO2 + NADH + H+ (R00209, EC 1.2.1.104). Catalysed by pyruvate dehydrogenase E1 component: aceE (B824_14750); dihydrolipoyl dehydrogenase: lpdA; pyruvate dehydrogenase E2 component (dihydrolipoyllysine-residue acetyltransferase): aceF (B824_14740).
  2-Oxoglutarate => Succinyl-CoA. 2-Oxoglutarate + CoA + NAD+ <=> Succinyl-CoA + CO2 + NADH + H+ (R08549, EC 1.2.1.105). Catalysed by 2-oxoglutarate dehydrogenase E1 component: sucA; dihydrolipoyl dehydrogenase: lpdA; 2-oxoglutarate dehydrogenase E2 component (dihydrolipoamide succinyltransferase): odhB.
  alpha-D-Glucose 6-phosphate <=> beta-D-Fructose 6-phosphate (R02740, EC 5.3.1.9). Catalysed by glucose-6-phosphate isomerase: pgi.
  L-Serine => Ammonia + Pyruvate. L-Serine <=> Pyruvate + Ammonia (R00220, EC 4.3.1.17, 4.3.1.19). Catalysed by L-serine dehydratase: B824_8400; threonine dehydratase: ilvA (B824_22270).
  Ammonia => Carbamoyl phosphate. ATP + Ammonia + HCO3- <=> ADP + Carbamoyl phosphate + H2O (R00150, EC 2.7.2.2). Catalysed by carbamate kinase: arcC (B824_16590).
  Formate => CO2. Formate + NAD+ <=> H+ + CO2 + NADH (R00519, EC 1.17.1.9). Catalysed by formate dehydrogenase major subunit: B824_18460, fdnG (B824_18470); formate dehydrogenase iron-sulfur subunit: fdxH (B824_18480); formate dehydrogenase subunit gamma: B824_18490.
  D-Gluconic acid => 6-Phospho-D-gluconate. ATP + D-Gluconic acid <=> ADP + 6-Phospho-D-gluconate (R01737, EC 2.7.1.12). Catalysed by gluconokinase: idnK (B824_24330).
  D-Glucono-1,5-lactone => D-Gluconic acid. D-Glucono-1,5-lactone + H2O <=> D-Gluconic acid (R01519, EC 3.1.1.17). Catalysed by gluconolactonase: B824_1230.

## Modules complete in this genome
  Serine biosynthesis, glycerate-3P => serine (M00020)
  Cysteine biosynthesis, serine => cysteine (M00021)
  Citrate cycle, first carbon oxidation, oxaloacetate => 2-oxoglutarate (M00010)
  Citrate cycle, second carbon oxidation, 2-oxoglutarate => oxaloacetate (M00011)
  Glycolysis, core module involving three-carbon compounds (M00002)
  Pentose phosphate pathway (Pentose phosphate cycle) (M00004)
  PRPP biosynthesis, ribose-5P => PRPP (M00005)
  Pentose phosphate pathway, oxidative phase, glucose-6P => ribulose-5P (M00006)
  Pentose phosphate pathway, non-oxidative phase, fructose-6P => ribose-5P (M00007)
  Citrate cycle (TCA cycle, Krebs cycle) (M00009)
  Phosphate acetyltransferase-acetate kinase pathway, acetyl-CoA => acetate (M00579)
  CAM (Crassulacean acid metabolism), dark (M00168)
  Pyruvate oxidation, pyruvate => acetyl-CoA (M00307)
